blankName (saracardoso/Metabolic_Models): Transport reactions (part 20 of 21)
Organism: Homo sapiens
4034 reactions and 586 genes.

- 15(S)-HETrE [cytosol] + ATP [cytosol] + H2O [cytosol] -> ADP [cytosol] + H+ [cytosol] + Pi [cytosol] + 15(S)-HETrE [extracellular]. Transport of 15-Hydroxy- (8Z, 11Z, 13E)-Eicosatrienoate, Active Transport, no gene assigned. PMID 24653705, 9831619, 5555776, 23104810.
- ATP [cytosol] + H2O [cytosol] + 15(S)-HETrE [extracellular] -> 15(S)-HETrE [cytosol] + ADP [cytosol] + H+ [cytosol] + Pi [cytosol]. Transport of 15-Hydroxy- (8Z, 11Z, 13E)-Eicosatrienoate, Active, encoded by SLC27A5 or SLC27A6 or SLC27A1 or SLC27A2 or SLC27A3 or SLC27A4. PMID 16868315, 17901542, 16357361, 17495600. Closed in the default model.
- 15(S)-HEPE [cytosol] + ATP [cytosol] + H2O [cytosol] -> ADP [cytosol] + H+ [cytosol] + Pi [cytosol] + 15(S)-HEPE [extracellular]. Transport of 15(S)-HEPE, Active Transport, no gene assigned. PMID 24653705, 9831619, 5555776, 23104810.
- 15(S)-HEPE [extracellular] -> 15(S)-HEPE [cytosol]. Transport of 15(S)-HEPE, Diffusion, no gene assigned. PMID 17494091, 17164132, 8593700. Closed in the default model.
- 14,15-DiHETE [cytosol] + ATP [cytosol] + H2O [cytosol] -> ADP [cytosol] + H+ [cytosol] + Pi [cytosol] + 14,15-DiHETE [extracellular]. Transport of 14, 15-DIHETE, Active Transport, no gene assigned. PMID 24653705, 9831619, 5555776, 23104810. Closed in the default model.
- 14,15-DiHETE [extracellular] -> 14,15-DiHETE [cytosol]. Transport of 14, 15-DIHETE, Diffusion, no gene assigned. PMID 17494091, 17164132, 8593700.
- chloride [extracellular] + malonate [cytosol] -> chloride [cytosol] + malonate [extracellular]. Malonate Transport, Antiport with Chloride, no gene assigned. PMID 3627105. Closed in the default model.
- chloride [extracellular] + 2 Na+ [extracellular] + L-cysteate [extracellular] -> chloride [cytosol] + L-cysteate [cytosol] + 2 Na+ [cytosol]. Transport of L-Cysteate, Taurine Transport System, no gene assigned. PMID 4716833. Closed in the default model.
- L-cysteate [cytosol] -> L-cysteate [mitochondria]. Transport of L-Cysteate, Diffusion, no gene assigned.
- P-Cresol Sulfate [cytosol] -> P-Cresol Sulfate [extracellular]. Secretion of P-Cresol Sulfate, no gene assigned. PMID 21343587. Closed in the default model.
- P-Cresol Sulfate [extracellular] -> P-Cresol Sulfate [cytosol]. Uptake of P-Cresol Sulfate, no gene assigned. PMID 21343587. Closed in the default model.
- 3-Hydroxycinnamic Acid [extracellular] -> 3-Hydroxycinnamic Acid [cytosol]. 3-Hydroxycinnamic Acid Uptake, no gene assigned. PMID 12904817. Closed in the default model.
- 3-Hydroxycinnamic Acid [cytosol] -> 3-Hydroxycinnamic Acid [extracellular]. 3-Hydroxycinanmic Acid Secretion, no gene assigned. PMID 12904817. Closed in the default model.
- 3-Hydroxyphenylpropionic Acid (3-Hppa) [extracellular] -> 3-Hydroxyphenylpropionic Acid (3-Hppa) [cytosol]. 3-Hydroxyphenylpropionic Acid Uptake, no gene assigned. PMID 12904817, 12663291. Closed in the default model.
- 3-Hydroxyphenylpropionic Acid (3-Hppa) [cytosol] -> 3-Hydroxyphenylpropionic Acid (3-Hppa) [extracellular]. 3-Hydroxyphenylpropionic Acid Secretion, no gene assigned. PMID 12904817, 12663291. Closed in the default model.
- normetanephrine [extracellular] -> normetanephrine [cytosol]. Transport of L-Normetanephrine, no gene assigned. PMID 24870542. Closed in the default model.
- 2 ATP [cytosol] + 2 H2O [cytosol] + 3 normetanephrine [cytosol] -> 2 ADP [cytosol] + 2 H+ [cytosol] + 2 Pi [cytosol] + 3 normetanephrine [extracellular]. L-Normetanephrine Seceretion via Secretory Vesicle (ATP Driven), no gene assigned. PMID 21749716.
- H+ [extracellular] + N-acetylneuraminate [extracellular] -> H+ [cytosol] + N-acetylneuraminate [cytosol]. N-Acetylneuraminate Proton Symport (EC 3.1.4.12), no gene assigned. PMID 21749716. Closed in the default model.
- N-acetylneuraminate [cytosol] -> N-acetylneuraminate [extracellular]. N-Acetylneuraminate Export, no gene assigned. PMID 25901891.
- PI pool [cytosol] -> PI pool [extracellular]. Transport of 1-Phosphatidyl-1D-Myo-Inositol, no gene assigned. PMID 8145081. Closed in the default model.
- PI pool [extracellular] -> PI pool [cytosol]. Transport of 1-Phosphatidyl-1D-Myo-Inositol, Vescicular (EC 3.6.3.44, 3.6.3.1), no gene assigned. PMID 10856719.
- 1-Palmitoylglycerophosphoinositol [cytosol] -> 1-Palmitoylglycerophosphoinositol [extracellular]. Transport of 1-Palmitoylglycerophosphoinositol, no gene assigned. PMID 8145081. Closed in the default model.
- 1-Palmitoylglycerophosphoinositol [extracellular] -> 1-Palmitoylglycerophosphoinositol [cytosol]. Transport of 1-Palmitoylglycerophosphoinositol, Vescicular, no gene assigned. PMID 10856719. Closed in the default model.
- 1-Arachidonoylglycerophosphoinositol [cytosol] -> 1-Arachidonoylglycerophosphoinositol [extracellular]. Transport of 1-Arachidonoylglycerophosphoinositol, no gene assigned. PMID 8145081. Closed in the default model.
- 1-Arachidonoylglycerophosphoinositol [extracellular] -> 1-Arachidonoylglycerophosphoinositol [cytosol]. Transport of 1-Arachidonoylglycerophosphoinositol, Vescicular, no gene assigned. PMID 10856719. Closed in the default model.
- 1-Stearoylglycerophosphoinositol [cytosol] -> 1-Stearoylglycerophosphoinositol [extracellular]. Transport of 1-Stearoylglycerophosphoinositol, no gene assigned. PMID 8145081. Closed in the default model.
- 1-Stearoylglycerophosphoinositol [extracellular] -> 1-Stearoylglycerophosphoinositol [cytosol]. Transport of 1-Stearoylglycerophosphoinositol, Vescicular, no gene assigned. PMID 10856719. Closed in the default model.
- ATP [cytosol] + H2O [cytosol] + 1-Docosahexenoylglycerophosphocholine (Delta 4, 7, 10, 13, 16, 19), Sn1-Lpc (22:6) [cytosol] -> ADP [cytosol] + H+ [cytosol] + Pi [cytosol] + 1-Docosahexenoylglycerophosphocholine (Delta 4, 7, 10, 13, 16, 19), Sn1-Lpc (22:6) [extracellular]. Transport of 1-Docosahexenoylglycerophosphocholine (Delta 4, 7, 10, 13, 16, 19), Sn1-Lpc (22:6) (EC 3.6.3.44, 3.6.3.1), encoded by ABCB4 or ATP8B1 or ATP8B2 or ABCA1 or ATP10A. PMID 9070263, 11355874, 25947375. Closed in the default model.
- 1-Docosahexenoylglycerophosphocholine (Delta 4, 7, 10, 13, 16, 19), Sn1-Lpc (22:6) [extracellular] -> 1-Docosahexenoylglycerophosphocholine (Delta 4, 7, 10, 13, 16, 19), Sn1-Lpc (22:6) [cytosol]. Transport of 1-Docosahexenoylglycerophosphocholine (Delta 4, 7, 10, 13, 16, 19), Sn1-Lpc (22:6), Vescicular (EC 3.6.3.44, 3.6.3.1), no gene assigned. PMID 10856719. Closed in the default model.
- ATP [cytosol] + H2O [cytosol] + 2-Linoleoylglycerophosphocholine [cytosol] -> ADP [cytosol] + H+ [cytosol] + Pi [cytosol] + 2-Linoleoylglycerophosphocholine [extracellular]. Transport of 2-Linoleoylglycerophosphocholine (EC 3.6.3.44, 3.6.3.1), encoded by ABCB4 or ATP8B1 or ATP8B2 or ABCA1 or ATP10A. PMID 9070263, 11355874, 25947375. Closed in the default model.
- 2-Linoleoylglycerophosphocholine [extracellular] -> 2-Linoleoylglycerophosphocholine [cytosol]. Transport of 2-Linoleoylglycerophosphocholine, Vescicular, no gene assigned. PMID 10856719. Closed in the default model.
- ATP [cytosol] + H2O [cytosol] + 2-Oleoylglycerophosphocholine [cytosol] -> ADP [cytosol] + H+ [cytosol] + Pi [cytosol] + 2-Oleoylglycerophosphocholine [extracellular]. Transport of 2-Oleoylglycerophosphocholine (EC 3.6.3.44, 3.6.3.1), encoded by ABCB4 or ATP8B1 or ATP8B2 or ABCA1 or ATP10A. PMID 9070263, 11355874, 25947375. Closed in the default model.
- 2-Oleoylglycerophosphocholine [extracellular] -> 2-Oleoylglycerophosphocholine [cytosol]. Transport of 2-Oleoylglycerophosphocholine, Vescicular, no gene assigned. PMID 10856719. Closed in the default model.
- ATP [cytosol] + H2O [cytosol] + 2-Stearoylglycerophosphocholine [cytosol] -> ADP [cytosol] + H+ [cytosol] + Pi [cytosol] + 2-Stearoylglycerophosphocholine [extracellular]. Transport of 2-Stearoylglycerophosphocholine (EC 3.6.3.44, 3.6.3.1), encoded by ABCB4 or ATP8B1 or ATP8B2 or ABCA1 or ATP10A. PMID 9070263, 11355874, 25947375. Closed in the default model.
- 2-Stearoylglycerophosphocholine [extracellular] -> 2-Stearoylglycerophosphocholine [cytosol]. Transport of 2-Stearoylglycerophosphocholine, Vescicular, no gene assigned. PMID 10856719. Closed in the default model.
- ATP [cytosol] + H2O [cytosol] + 1-Arachidonoyl-Glycero-3-Phosphocholine [cytosol] -> ADP [cytosol] + H+ [cytosol] + Pi [cytosol] + 1-Arachidonoyl-Glycero-3-Phosphocholine [extracellular]. Transport of 1-Arachidonoyl-Glycero-3-Phosphocholine (EC 3.6.3.44, 3.6.3.1), encoded by ABCB4 or ATP8B1 or ATP8B2 or ABCA1 or ATP10A. PMID 9070263, 11355874, 25947375. Closed in the default model.
- 1-Arachidonoyl-Glycero-3-Phosphocholine [extracellular] -> 1-Arachidonoyl-Glycero-3-Phosphocholine [cytosol]. Transport of 1-Arachidonoyl-Glycero-3-Phosphocholine, Vescicular, no gene assigned. PMID 10856719. Closed in the default model.
- ATP [cytosol] + H2O [cytosol] + 1-Docosahexaenoylglycerophosphocholine [cytosol] -> ADP [cytosol] + H+ [cytosol] + Pi [cytosol] + 1-Docosahexaenoylglycerophosphocholine [extracellular]. Transport of 1-Docosahexaenoylglycerophosphocholine (EC 3.6.3.44, 3.6.3.1), encoded by ABCB4 or ATP8B1 or ATP8B2 or ABCA1 or ATP10A. PMID 9070263, 11355874, 25947375. Closed in the default model.
- 1-Docosahexaenoylglycerophosphocholine [extracellular] -> 1-Docosahexaenoylglycerophosphocholine [cytosol]. Transport of 1-Docosahexaenoylglycerophosphocholine, Vescicular, no gene assigned. PMID 10856719. Closed in the default model.
- ATP [cytosol] + H2O [cytosol] + 1-Eicosadienoylglycerophosphocholine (Delta 11,14) [cytosol] -> ADP [cytosol] + H+ [cytosol] + Pi [cytosol] + 1-Eicosadienoylglycerophosphocholine (Delta 11,14) [extracellular]. Transport of 1-Eicosadienoylglycerophosphocholine (Delta 11, 14) (EC 3.6.3.44, 3.6.3.1), encoded by ABCB4 or ATP8B1 or ATP8B2 or ABCA1 or ATP10A. PMID 9070263, 11355874, 25947375. Closed in the default model.
- 1-Eicosadienoylglycerophosphocholine (Delta 11,14) [extracellular] -> 1-Eicosadienoylglycerophosphocholine (Delta 11,14) [cytosol]. Transport of 1-Eicosadienoylglycerophosphocholine (Delta 11, 14), Vescicular, no gene assigned. PMID 10856719. Closed in the default model.
- ATP [cytosol] + H2O [cytosol] + 1-Eicosatrienoylglycerophosphocholine (Delta 11, 14, 17) [cytosol] -> ADP [cytosol] + H+ [cytosol] + Pi [cytosol] + 1-Eicosatrienoylglycerophosphocholine (Delta 11, 14, 17) [extracellular]. Transport of 1-Eicosatrienoylglycerophosphocholine (Delta 11, 14, 17) (EC 3.6.3.44, 3.6.3.1), encoded by ABCB4 or ATP8B1 or ATP8B2 or ABCA1 or ATP10A. PMID 9070263, 11355874, 25947375. Closed in the default model.
- 1-Eicosatrienoylglycerophosphocholine (Delta 11, 14, 17) [extracellular] -> 1-Eicosatrienoylglycerophosphocholine (Delta 11, 14, 17) [cytosol]. Transport of 1-Eicosatrienoylglycerophosphocholine (Delta 11, 14, 17), Vescicular, no gene assigned. PMID 10856719. Closed in the default model.
- ATP [cytosol] + H2O [cytosol] + 1-Heptadecanoylglycerophosphocholine [cytosol] -> ADP [cytosol] + H+ [cytosol] + Pi [cytosol] + 1-Heptadecanoylglycerophosphocholine [extracellular]. Transport of 1-Heptadecanoylglycerophosphocholine (EC 3.6.3.44, 3.6.3.1), encoded by ABCB4 or ATP8B1 or ATP8B2 or ABCA1 or ATP10A. PMID 9070263, 11355874, 25947375. Closed in the default model.
- 1-Heptadecanoylglycerophosphocholine [extracellular] -> 1-Heptadecanoylglycerophosphocholine [cytosol]. Transport of 1-Heptadecanoylglycerophosphocholine, Vescicular, no gene assigned. PMID 10856719. Closed in the default model.
- ATP [cytosol] + H2O [cytosol] + 1-Linoleoylglycerophosphocholine (Delta 9,12) [cytosol] -> ADP [cytosol] + H+ [cytosol] + Pi [cytosol] + 1-Linoleoylglycerophosphocholine (Delta 9,12) [extracellular]. Transport of 1-Linoleoylglycerophosphocholine (Delta 9, 12) (EC 3.6.3.44, 3.6.3.1), encoded by ABCB4 or ATP8B1 or ATP8B2 or ABCA1 or ATP10A. PMID 9070263, 11355874, 25947375. Closed in the default model.
- 1-Linoleoylglycerophosphocholine (Delta 9,12) [extracellular] -> 1-Linoleoylglycerophosphocholine (Delta 9,12) [cytosol]. Transport of 1-Linoleoylglycerophosphocholine (Delta 9, 12), Vescicular (EC 3.6.3.44, 3.6.3.1), no gene assigned. PMID 10856719. Closed in the default model.
- ATP [cytosol] + H2O [cytosol] + 1-Myristoylglycerophosphocholine [cytosol] -> ADP [cytosol] + H+ [cytosol] + Pi [cytosol] + 1-Myristoylglycerophosphocholine [extracellular]. Transport of 1-Myristoylglycerophosphocholine (EC 3.6.3.44, 3.6.3.1), encoded by ABCB4 or ATP8B1 or ATP8B2 or ABCA1 or ATP10A. PMID 9070263, 11355874, 25947375. Closed in the default model.
- 1-Myristoylglycerophosphocholine [extracellular] -> 1-Myristoylglycerophosphocholine [cytosol]. Transport of 1-Myristoylglycerophosphocholine, Vescicular, no gene assigned. PMID 10856719. Closed in the default model.
- ATP [cytosol] + H2O [cytosol] + 1-Pentadecanoylglycerophosphocholine, Sn1-Lpc (15:0) [cytosol] -> ADP [cytosol] + H+ [cytosol] + Pi [cytosol] + 1-Pentadecanoylglycerophosphocholine, Sn1-Lpc (15:0) [extracellular]. Transport of 1-Pentadecanoylglycerophosphocholine, Sn1-Lpc (15:0) (EC 3.6.3.44, 3.6.3.1), encoded by ABCB4 or ATP8B1 or ATP8B2 or ABCA1 or ATP10A. PMID 9070263, 11355874, 25947375. Closed in the default model.
- 1-Pentadecanoylglycerophosphocholine, Sn1-Lpc (15:0) [extracellular] -> 1-Pentadecanoylglycerophosphocholine, Sn1-Lpc (15:0) [cytosol]. Transport of 1-Pentadecanoylglycerophosphocholine, Sn1-Lpc (15:0), Vescicular, no gene assigned. PMID 10856719. Closed in the default model.
- ATP [cytosol] + H2O [cytosol] + 1-Octadeca-Trienoylglycerophosphocholine, Sn1-Lpc (18:3, Delta 9, 12, 15) [cytosol] -> ADP [cytosol] + H+ [cytosol] + Pi [cytosol] + 1-Octadeca-Trienoylglycerophosphocholine, Sn1-Lpc (18:3, Delta 9, 12, 15) [extracellular]. Transport of 1-Octadeca-Trienoylglycerophosphocholine, Sn1-Lpc (18:3, Delta 9, 12, 15) (EC 3.6.3.44, 3.6.3.1), encoded by ABCB4 or ATP8B1 or ATP8B2 or ABCA1 or ATP10A. PMID 9070263, 11355874, 25947375. Closed in the default model.
- 1-Octadeca-Trienoylglycerophosphocholine, Sn1-Lpc (18:3, Delta 9, 12, 15) [extracellular] -> 1-Octadeca-Trienoylglycerophosphocholine, Sn1-Lpc (18:3, Delta 9, 12, 15) [cytosol]. Transport of 1-Octadeca-Trienoylglycerophosphocholine, Sn1-Lpc (18:3, Delta 9, 12, 15), Vescicular, no gene assigned. PMID 10856719. Closed in the default model.
- ATP [cytosol] + H2O [cytosol] + 1-Octadeca-Trienoylglycerophosphocholine, Sn1-Lpc (18:3, Delta 6, 9, 12) [cytosol] -> ADP [cytosol] + H+ [cytosol] + Pi [cytosol] + 1-Octadeca-Trienoylglycerophosphocholine, Sn1-Lpc (18:3, Delta 6, 9, 12) [extracellular]. Transport of 1-Octadeca-Trienoylglycerophosphocholine, Sn1-Lpc (18:3, Delta 6, 9, 12) (EC 3.6.3.44, 3.6.3.1), encoded by ABCB4 or ATP8B1 or ATP8B2 or ABCA1 or ATP10A. PMID 9070263, 11355874, 25947375. Closed in the default model.
- 1-Octadeca-Trienoylglycerophosphocholine, Sn1-Lpc (18:3, Delta 6, 9, 12) [extracellular] -> 1-Octadeca-Trienoylglycerophosphocholine, Sn1-Lpc (18:3, Delta 6, 9, 12) [cytosol]. Transport of 1-Octadeca-Trienoylglycerophosphocholine, Sn1-Lpc (18:3, Delta 6, 9, 12), Vescicular, no gene assigned. PMID 10856719. Closed in the default model.
- ATP [cytosol] + H2O [cytosol] + 1-Nonadecanoylglycerophosphocholine, Sn1-Lpc (19:0) [cytosol] -> ADP [cytosol] + H+ [cytosol] + Pi [cytosol] + 1-Nonadecanoylglycerophosphocholine, Sn1-Lpc (19:0) [extracellular]. Transport of 1-NoNADecanoylglycerophosphocholine, Sn1-Lpc (19:0) (EC 3.6.3.44, 3.6.3.1), encoded by ABCB4 or ATP8B1 or ATP8B2 or ABCA1 or ATP10A. PMID 9070263, 11355874, 25947375. Closed in the default model.
- 1-Nonadecanoylglycerophosphocholine, Sn1-Lpc (19:0) [extracellular] -> 1-Nonadecanoylglycerophosphocholine, Sn1-Lpc (19:0) [cytosol]. Transport of 1-NoNADecanoylglycerophosphocholine, Sn1-Lpc (19:0), Vescicular (EC 3.6.3.44, 3.6.3.1), no gene assigned. PMID 10856719. Closed in the default model.
- ATP [cytosol] + H2O [cytosol] + 1-Eicosenoylglycerophosphocholine (Delta 11) ,Sn1-Lpc (20:1) [cytosol] -> ADP [cytosol] + H+ [cytosol] + Pi [cytosol] + 1-Eicosenoylglycerophosphocholine (Delta 11) ,Sn1-Lpc (20:1) [extracellular]. Transport of 1-Eicosenoylglycerophosphocholine (Delta 11) , Sn1-Lpc (20:1) (EC 3.6.3.44, 3.6.3.1), encoded by ABCB4 or ATP8B1 or ATP8B2 or ABCA1 or ATP10A. PMID 9070263, 11355874, 25947375. Closed in the default model.
- 1-Eicosenoylglycerophosphocholine (Delta 11) ,Sn1-Lpc (20:1) [extracellular] -> 1-Eicosenoylglycerophosphocholine (Delta 11) ,Sn1-Lpc (20:1) [cytosol]. Transport of 1-Eicosenoylglycerophosphocholine (Delta 11) , Sn1-Lpc (20:1), Vescicular (EC 3.6.3.44, 3.6.3.1), no gene assigned. PMID 10856719. Closed in the default model.
- ATP [cytosol] + H2O [cytosol] + 1-Dihomo-Linolenoylglycerophosphocholine (20:3, Delta 8, 11, 14), Lysopc A C20:3 [cytosol] -> ADP [cytosol] + H+ [cytosol] + Pi [cytosol] + 1-Dihomo-Linolenoylglycerophosphocholine (20:3, Delta 8, 11, 14), Lysopc A C20:3 [extracellular]. Transport of 1-Dihomo-Linolenoylglycerophosphocholine (20:3, Delta 8, 11, 14), Lysopc A C20:3 (EC 3.6.3.44, 3.6.3.1), encoded by ABCB4 or ATP8B1 or ATP8B2 or ABCA1 or ATP10A. PMID 9070263, 11355874, 25947375. Closed in the default model.
- 1-Dihomo-Linolenoylglycerophosphocholine (20:3, Delta 8, 11, 14), Lysopc A C20:3 [extracellular] -> 1-Dihomo-Linolenoylglycerophosphocholine (20:3, Delta 8, 11, 14), Lysopc A C20:3 [cytosol]. Transport of 1-Dihomo-Linolenoylglycerophosphocholine (20:3, Delta 8, 11, 14), Lysopc A C20:3, Vescicular (EC 3.6.3.44, 3.6.3.1), no gene assigned. PMID 10856719. Closed in the default model.
- ATP [cytosol] + H2O [cytosol] + 1-Eicosatetraenoylglycerophosphocholine (Delta 8, 11, 14, 17), Sn1-Lpc (20:4) [cytosol] -> ADP [cytosol] + H+ [cytosol] + Pi [cytosol] + 1-Eicosatetraenoylglycerophosphocholine (Delta 8, 11, 14, 17), Sn1-Lpc (20:4) [extracellular]. Transport of 1-Eicosatetraenoylglycerophosphocholine (Delta 8, 11, 14, 17), Sn1-Lpc (20:4) (EC 3.6.3.44, 3.6.3.1), encoded by ABCB4 or ATP8B1 or ATP8B2 or ABCA1 or ATP10A. PMID 9070263, 11355874, 25947375. Closed in the default model.
- 1-Eicosatetraenoylglycerophosphocholine (Delta 8, 11, 14, 17), Sn1-Lpc (20:4) [extracellular] -> 1-Eicosatetraenoylglycerophosphocholine (Delta 8, 11, 14, 17), Sn1-Lpc (20:4) [cytosol]. Transport of 1-Eicosatetraenoylglycerophosphocholine (Delta 8, 11, 14, 17), Sn1-Lpc (20:4), Vescicular (EC 3.6.3.44, 3.6.3.1), no gene assigned. PMID 10856719. Closed in the default model.
- ATP [cytosol] + H2O [cytosol] + 1-Eicosapentenoylglycerophosphocholine (Delta 5, 8, 11, 14, 17), Sn1-Lpc (20:5) [cytosol] -> ADP [cytosol] + H+ [cytosol] + Pi [cytosol] + 1-Eicosapentenoylglycerophosphocholine (Delta 5, 8, 11, 14, 17), Sn1-Lpc (20:5) [extracellular]. Transport of 1-Eicosapentenoylglycerophosphocholine (Delta 5, 8, 11, 14, 17), Sn1-Lpc (20:5) (EC 3.6.3.44, 3.6.3.1), encoded by ABCB4 or ATP8B1 or ATP8B2 or ABCA1 or ATP10A. PMID 9070263, 11355874, 25947375. Closed in the default model.
- 1-Eicosapentenoylglycerophosphocholine (Delta 5, 8, 11, 14, 17), Sn1-Lpc (20:5) [extracellular] -> 1-Eicosapentenoylglycerophosphocholine (Delta 5, 8, 11, 14, 17), Sn1-Lpc (20:5) [cytosol]. Transport of 1-Eicosapentenoylglycerophosphocholine (Delta 5, 8, 11, 14, 17), Sn1-Lpc (20:5), Vescicular (EC 3.6.3.44, 3.6.3.1), no gene assigned. PMID 10856719. Closed in the default model.
- ATP [cytosol] + H2O [cytosol] + 1-Docosatetraenoylglycerophosphocholine (Delta 7, 10, 13, 16), Sn1-Lpc (22:4) [cytosol] -> ADP [cytosol] + H+ [cytosol] + Pi [cytosol] + 1-Docosatetraenoylglycerophosphocholine (Delta 7, 10, 13, 16), Sn1-Lpc (22:4) [extracellular]. Transport of 1-Docosatetraenoylglycerophosphocholine (Delta 7, 10, 13, 16), Sn1-Lpc (22:4) (EC 3.6.3.44, 3.6.3.1), encoded by ABCB4 or ATP8B1 or ATP8B2 or ABCA1 or ATP10A. PMID 9070263, 11355874, 25947375. Closed in the default model.
- 1-Docosatetraenoylglycerophosphocholine (Delta 7, 10, 13, 16), Sn1-Lpc (22:4) [extracellular] -> 1-Docosatetraenoylglycerophosphocholine (Delta 7, 10, 13, 16), Sn1-Lpc (22:4) [cytosol]. Transport of 1-Docosatetraenoylglycerophosphocholine (Delta 7, 10, 13, 16), Sn1-Lpc (22:4), Vescicular (EC 3.6.3.44, 3.6.3.1), no gene assigned. PMID 10856719. Closed in the default model.
- ATP [cytosol] + H2O [cytosol] + 1-Docosapentenoylglycerophosphocholine (Delta 7, 10, 13, 16, 19), Sn1-Lpc (22:5)-W3 [cytosol] -> ADP [cytosol] + H+ [cytosol] + Pi [cytosol] + 1-Docosapentenoylglycerophosphocholine (Delta 7, 10, 13, 16, 19), Sn1-Lpc (22:5)-W3 [extracellular]. Transport of 1-Docosapentenoylglycerophosphocholine (Delta 7, 10, 13, 16, 19), Sn1-Lpc (22:5)-W3 (EC 3.6.3.44, 3.6.3.1), encoded by ABCB4 or ATP8B1 or ATP8B2 or ABCA1 or ATP10A. PMID 9070263, 11355874, 25947375. Closed in the default model.
- 1-Docosapentenoylglycerophosphocholine (Delta 7, 10, 13, 16, 19), Sn1-Lpc (22:5)-W3 [extracellular] -> 1-Docosapentenoylglycerophosphocholine (Delta 7, 10, 13, 16, 19), Sn1-Lpc (22:5)-W3 [cytosol]. Transport of 1-Docosapentenoylglycerophosphocholine (Delta 7, 10, 13, 16, 19), Sn1-Lpc (22:5)-W3, Vescicular (EC 3.6.3.44, 3.6.3.1), no gene assigned. PMID 10856719. Closed in the default model.
- ATP [cytosol] + H2O [cytosol] + 1-Docosapentenoylglycerophosphocholine (Delta 4, 7, 10, 13, 16), Sn1-Lpc (22:5)-W6 [cytosol] -> ADP [cytosol] + H+ [cytosol] + Pi [cytosol] + 1-Docosapentenoylglycerophosphocholine (Delta 4, 7, 10, 13, 16), Sn1-Lpc (22:5)-W6 [extracellular]. Transport of 1-Docosapentenoylglycerophosphocholine (Delta 4, 7, 10, 13, 16), Sn1-Lpc (22:5)-W6 (EC 3.6.3.44, 3.6.3.1), encoded by ABCB4 or ATP8B1 or ATP8B2 or ABCA1 or ATP10A. PMID 9070263, 11355874, 25947375. Closed in the default model.
- 1-Docosapentenoylglycerophosphocholine (Delta 4, 7, 10, 13, 16), Sn1-Lpc (22:5)-W6 [extracellular] -> 1-Docosapentenoylglycerophosphocholine (Delta 4, 7, 10, 13, 16), Sn1-Lpc (22:5)-W6 [cytosol]. Transport of 1-Docosapentenoylglycerophosphocholine (Delta 4, 7, 10, 13, 16), Sn1-Lpc (22:5)-W6, Vescicular (EC 3.6.3.44, 3.6.3.1), no gene assigned. PMID 10856719. Closed in the default model.
- ATP [cytosol] + H2O [cytosol] + 1-Lignocericylglycerophosphocholine (24:0), Lysopc A C24 [cytosol] -> ADP [cytosol] + H+ [cytosol] + Pi [cytosol] + 1-Lignocericylglycerophosphocholine (24:0), Lysopc A C24 [extracellular]. Transport of 1-Lignocericylglycerophosphocholine (24:0), Lysopc A C24 (EC 3.6.3.44, 3.6.3.1), encoded by ABCB4 or ATP8B1 or ATP8B2 or ABCA1 or ATP10A. PMID 9070263, 11355874, 25947375. Closed in the default model.
- 1-Lignocericylglycerophosphocholine (24:0), Lysopc A C24 [extracellular] -> 1-Lignocericylglycerophosphocholine (24:0), Lysopc A C24 [cytosol]. Transport of 1-Lignocericylglycerophosphocholine (24:0), Lysopc A C24, Vescicular (EC 3.6.3.44, 3.6.3.1), no gene assigned. PMID 10856719. Closed in the default model.
- ATP [cytosol] + H2O [cytosol] + 1-Oleoylglycerophosphocholine (Delta 9) [cytosol] -> ADP [cytosol] + H+ [cytosol] + Pi [cytosol] + 1-Oleoylglycerophosphocholine (Delta 9) [extracellular]. Transport of 1-Oleoylglycerophosphocholine (Delta 9) (EC 3.6.3.44, 3.6.3.1), encoded by ABCB4 or ATP8B1 or ATP8B2 or ABCA1 or ATP10A. PMID 9070263, 11355874, 25947375. Closed in the default model.
- 1-Oleoylglycerophosphocholine (Delta 9) [extracellular] -> 1-Oleoylglycerophosphocholine (Delta 9) [cytosol]. Transport of 1-Oleoylglycerophosphocholine (Delta 9), Vescicular (EC 3.6.3.44, 3.6.3.1), no gene assigned. PMID 10856719. Closed in the default model.
- ATP [cytosol] + H2O [cytosol] + 1-Palmitoleoylglycerophosphocholine (Delta 9) [cytosol] -> ADP [cytosol] + H+ [cytosol] + Pi [cytosol] + 1-Palmitoleoylglycerophosphocholine (Delta 9) [extracellular]. Transport of 1-Palmitoleoylglycerophosphocholine (Delta 9) (EC 3.6.3.44, 3.6.3.1), encoded by ABCB4 or ATP8B1 or ATP8B2 or ABCA1 or ATP10A. PMID 9070263, 11355874, 25947375. Closed in the default model.
- 1-Palmitoleoylglycerophosphocholine (Delta 9) [extracellular] -> 1-Palmitoleoylglycerophosphocholine (Delta 9) [cytosol]. Transport of 1-Palmitoleoylglycerophosphocholine (Delta 9), Vescicular (EC 3.6.3.44, 3.6.3.1), no gene assigned. PMID 10856719. Closed in the default model.
- ATP [cytosol] + H2O [cytosol] + 1-Stearoylglycerophosphocholine [cytosol] -> ADP [cytosol] + H+ [cytosol] + Pi [cytosol] + 1-Stearoylglycerophosphocholine [extracellular]. Transport of 1-Stearoylglycerophosphocholine (EC 3.6.3.44, 3.6.3.1), encoded by ABCB4 or ATP8B1 or ATP8B2 or ABCA1 or ATP10A. PMID 9070263, 11355874, 25947375. Closed in the default model.
- 1-Stearoylglycerophosphocholine [extracellular] -> 1-Stearoylglycerophosphocholine [cytosol]. Transport of 1-Stearoylglycerophosphocholine, Vescicular (EC 3.6.3.44, 3.6.3.1), no gene assigned. PMID 10856719. Closed in the default model.
- ATP [cytosol] + H2O [cytosol] + 1-Didecanoylglycerophosphoethanolamine (C12:0 Pe) [cytosol] -> ADP [cytosol] + H+ [cytosol] + Pi [cytosol] + 1-Didecanoylglycerophosphoethanolamine (C12:0 Pe) [extracellular]. Transport of 1-Didecanoylglycerophosphoethanolamine (C12:0 Pe) (EC 3.6.3.1), encoded by ATP11A or ATP11C. PMID 25947375. Closed in the default model.
- 1-Didecanoylglycerophosphoethanolamine (C12:0 Pe) [extracellular] -> 1-Didecanoylglycerophosphoethanolamine (C12:0 Pe) [cytosol]. Transport of 1-Didecanoylglycerophosphoethanolamine (C12:0 Pe), Vescicular (EC 3.6.3.44, 3.6.3.1), no gene assigned. PMID 10856719. Closed in the default model.
- ATP [cytosol] + H2O [cytosol] + 1-Tridecanoylglycerophosphoethanolamine (C13:0 Pe) [cytosol] -> ADP [cytosol] + H+ [cytosol] + Pi [cytosol] + 1-Tridecanoylglycerophosphoethanolamine (C13:0 Pe) [extracellular]. Transport of 1-Tridecanoylglycerophosphoethanolamine (C13:0 Pe) (EC 3.6.3.1), encoded by ATP11A or ATP11C. PMID 25947375. Closed in the default model.
- 1-Tridecanoylglycerophosphoethanolamine (C13:0 Pe) [extracellular] -> 1-Tridecanoylglycerophosphoethanolamine (C13:0 Pe) [cytosol]. Transport of 1-Tridecanoylglycerophosphoethanolamine (C13:0 Pe), Vescicular (EC 3.6.3.44, 3.6.3.1), no gene assigned. PMID 10856719. Closed in the default model.
- ATP [cytosol] + H2O [cytosol] + 1-Myristoylglycerophosphoethanolamine (C14:0 Pe) [cytosol] -> ADP [cytosol] + H+ [cytosol] + Pi [cytosol] + 1-Myristoylglycerophosphoethanolamine (C14:0 Pe) [extracellular]. Transport of 1-Myristoylglycerophosphoethanolamine (C14:0 Pe) (EC 3.6.3.1), encoded by ATP11A or ATP11C. PMID 25947375. Closed in the default model.
- 1-Myristoylglycerophosphoethanolamine (C14:0 Pe) [extracellular] -> 1-Myristoylglycerophosphoethanolamine (C14:0 Pe) [cytosol]. Transport of 1-Myristoylglycerophosphoethanolamine (C14:0 Pe), Vescicular (EC 3.6.3.44, 3.6.3.1), no gene assigned. PMID 10856719. Closed in the default model.
- ATP [cytosol] + H2O [cytosol] + 1-Pentadecanoylglycerophosphoethanolamine (C15:0 Pe) [cytosol] -> ADP [cytosol] + H+ [cytosol] + Pi [cytosol] + 1-Pentadecanoylglycerophosphoethanolamine (C15:0 Pe) [extracellular]. Transport of 1-Pentadecanoylglycerophosphoethanolamine (C15:0 Pe) (EC 3.6.3.1), encoded by ATP11A or ATP11C. PMID 25947375. Closed in the default model.
- 1-Pentadecanoylglycerophosphoethanolamine (C15:0 Pe) [extracellular] -> 1-Pentadecanoylglycerophosphoethanolamine (C15:0 Pe) [cytosol]. Transport of 1-Pentadecanoylglycerophosphoethanolamine (C15:0 Pe), Vescicular (EC 3.6.3.44, 3.6.3.1), no gene assigned. PMID 10856719. Closed in the default model.
- ATP [cytosol] + H2O [cytosol] + 1-Hexadecenoylglycerophosphoethanolamine (C16:1 Pe, Delta 9) [cytosol] -> ADP [cytosol] + H+ [cytosol] + Pi [cytosol] + 1-Hexadecenoylglycerophosphoethanolamine (C16:1 Pe, Delta 9) [extracellular]. Transport of 1-Hexadecenoylglycerophosphoethanolamine (C16:1 Pe, Delta 9) (EC 3.6.3.1), encoded by ATP11A or ATP11C. PMID 25947375. Closed in the default model.
- 1-Hexadecenoylglycerophosphoethanolamine (C16:1 Pe, Delta 9) [extracellular] -> 1-Hexadecenoylglycerophosphoethanolamine (C16:1 Pe, Delta 9) [cytosol]. Transport of 1-Hexadecenoylglycerophosphoethanolamine (C16:1 Pe, Delta 9), Vescicular (EC 3.6.3.44, 3.6.3.1), no gene assigned. PMID 10856719. Closed in the default model.
- ATP [cytosol] + H2O [cytosol] + 1-Heptadecanoylglycerophosphoethanolamine (C17:0 Pe) [cytosol] -> ADP [cytosol] + H+ [cytosol] + Pi [cytosol] + 1-Heptadecanoylglycerophosphoethanolamine (C17:0 Pe) [extracellular]. Transport of 1-Heptadecanoylglycerophosphoethanolamine (C17:0 Pe) (EC 3.6.3.1), encoded by ATP11A or ATP11C. PMID 25947375. Closed in the default model.
- 1-Heptadecanoylglycerophosphoethanolamine (C17:0 Pe) [extracellular] -> 1-Heptadecanoylglycerophosphoethanolamine (C17:0 Pe) [cytosol]. Transport of 1-Heptadecanoylglycerophosphoethanolamine (C17:0 Pe), Vescicular (EC 3.6.3.44, 3.6.3.1), no gene assigned. PMID 10856719. Closed in the default model.
- ATP [cytosol] + H2O [cytosol] + 1-Eicosatrienoylglycerophosphoethanolamine (Delta 11, 14, 17), Lpe (20:3) [cytosol] -> ADP [cytosol] + H+ [cytosol] + Pi [cytosol] + 1-Eicosatrienoylglycerophosphoethanolamine (Delta 11, 14, 17), Lpe (20:3) [extracellular]. 1-Eicosatrienoylglycerophosphoethanolamine (Delta 11, 14, 17), Lpe (20:3) (EC 3.6.3.1), encoded by ATP11A or ATP11C. PMID 25947375. Closed in the default model.
- 1-Eicosatrienoylglycerophosphoethanolamine (Delta 11, 14, 17), Lpe (20:3) [extracellular] -> 1-Eicosatrienoylglycerophosphoethanolamine (Delta 11, 14, 17), Lpe (20:3) [cytosol]. 1-Eicosatrienoylglycerophosphoethanolamine (Delta 11, 14, 17), Lpe (20:3), Vescicular (EC 3.6.3.44, 3.6.3.1), no gene assigned. PMID 10856719. Closed in the default model.
- ATP [cytosol] + H2O [cytosol] + 1-Docosahexenoylglyceroethanolamine (Delta 4, 7, 10, 13, 16, 19), Lpe (22:6) [cytosol] -> ADP [cytosol] + H+ [cytosol] + Pi [cytosol] + 1-Docosahexenoylglyceroethanolamine (Delta 4, 7, 10, 13, 16, 19), Lpe (22:6) [extracellular]. Transport of 1-Docosahexenoylglyceroethanolamine (Delta 4, 7, 10, 13, 16, 19), Lpe (22:6) (EC 3.6.3.1), encoded by ATP11A or ATP11C. PMID 25947375. Closed in the default model.
- 1-Docosahexenoylglyceroethanolamine (Delta 4, 7, 10, 13, 16, 19), Lpe (22:6) [extracellular] -> 1-Docosahexenoylglyceroethanolamine (Delta 4, 7, 10, 13, 16, 19), Lpe (22:6) [cytosol]. Transport of 1-Docosahexenoylglyceroethanolamine (Delta 4, 7, 10, 13, 16, 19), Lpe (22:6), Vescicular (EC 3.6.3.44, 3.6.3.1), no gene assigned. PMID 10856719. Closed in the default model.
- ATP [cytosol] + H2O [cytosol] + 2-Linoleoylglycerophosphoethanolamine [cytosol] -> ADP [cytosol] + H+ [cytosol] + Pi [cytosol] + 2-Linoleoylglycerophosphoethanolamine [extracellular]. Transport of 2-Linoleoylglycerophosphoethanolamine (EC 3.6.3.1), encoded by ATP11A or ATP11C. PMID 25947375. Closed in the default model.
- 2-Linoleoylglycerophosphoethanolamine [extracellular] -> 2-Linoleoylglycerophosphoethanolamine [cytosol]. Transport of 2-Linoleoylglycerophosphoethanolamine, Vescicular (EC 3.6.3.44, 3.6.3.1), no gene assigned. PMID 10856719. Closed in the default model.
- ATP [cytosol] + H2O [cytosol] + 1-Arachidonoyl-Sn-Glycero-3-Phosphoethanolamine [cytosol] -> ADP [cytosol] + H+ [cytosol] + Pi [cytosol] + 1-Arachidonoyl-Sn-Glycero-3-Phosphoethanolamine [extracellular]. Transport of 1-Arachidonoyl-Sn-Glycero-3-Phosphoethanolamine (EC 3.6.3.1), encoded by ATP11A or ATP11C. PMID 25947375. Closed in the default model.
- 1-Arachidonoyl-Sn-Glycero-3-Phosphoethanolamine [extracellular] -> 1-Arachidonoyl-Sn-Glycero-3-Phosphoethanolamine [cytosol]. Transport of 1-Arachidonoyl-Sn-Glycero-3-Phosphoethanolamine, Vescicular (EC 3.6.3.44, 3.6.3.1), no gene assigned. PMID 10856719. Closed in the default model.
- ATP [cytosol] + H2O [cytosol] + 1-Dihomo-Linolenoylglycerophosphoethanolamine (20:3, Delta 8, 11, 14) [cytosol] -> ADP [cytosol] + H+ [cytosol] + Pi [cytosol] + 1-Dihomo-Linolenoylglycerophosphoethanolamine (20:3, Delta 8, 11, 14) [extracellular]. Transport of 1-Dihomo-Linolenoylglycerophosphoethanolamine (20:3, Delta 8, 11, 14) (EC 3.6.3.1), encoded by ATP11A or ATP11C. PMID 25947375. Closed in the default model.
- 1-Dihomo-Linolenoylglycerophosphoethanolamine (20:3, Delta 8, 11, 14) [extracellular] -> 1-Dihomo-Linolenoylglycerophosphoethanolamine (20:3, Delta 8, 11, 14) [cytosol]. Transport of 1-Dihomo-Linolenoylglycerophosphoethanolamine (20:3, Delta 8, 11, 14), Vescicular (EC 3.6.3.44, 3.6.3.1), no gene assigned. PMID 10856719. Closed in the default model.
- ATP [cytosol] + H2O [cytosol] + 1-Linoleoylglycerophosphoethanolamine (Delta 9,12) [cytosol] -> ADP [cytosol] + H+ [cytosol] + Pi [cytosol] + 1-Linoleoylglycerophosphoethanolamine (Delta 9,12) [extracellular]. Transport of 1-Linoleoylglycerophosphoethanolamine (Delta 9, 12) (EC 3.6.3.1), encoded by ATP11A or ATP11C. PMID 25947375. Closed in the default model.
- 1-Linoleoylglycerophosphoethanolamine (Delta 9,12) [extracellular] -> 1-Linoleoylglycerophosphoethanolamine (Delta 9,12) [cytosol]. Transport of 1-Linoleoylglycerophosphoethanolamine (Delta 9, 12), Vescicular (EC 3.6.3.44, 3.6.3.1), no gene assigned. PMID 10856719. Closed in the default model.
- ATP [cytosol] + H2O [cytosol] + 1-Palmitoylglycerophosphoethanolamine [cytosol] -> ADP [cytosol] + H+ [cytosol] + Pi [cytosol] + 1-Palmitoylglycerophosphoethanolamine [extracellular]. Transport of 1-Palmitoylglycerophosphoethanolamine (EC 3.6.3.1), encoded by ATP11A or ATP11C. PMID 25947375. Closed in the default model.
- 1-Palmitoylglycerophosphoethanolamine [extracellular] -> 1-Palmitoylglycerophosphoethanolamine [cytosol]. Transport of 1-Palmitoylglycerophosphoethanolamine, Vescicular (EC 3.6.3.1), no gene assigned. PMID 10856719. Closed in the default model.
- ATP [cytosol] + H2O [cytosol] + 1-Oleoylglycerophosphoethanolamine (Delta 9) [cytosol] -> ADP [cytosol] + H+ [cytosol] + Pi [cytosol] + 1-Oleoylglycerophosphoethanolamine (Delta 9) [extracellular]. Transport of 1-Oleoylglycerophosphoethanolamine (Delta 9) (EC 3.6.3.1), encoded by ATP11A or ATP11C. PMID 25947375. Closed in the default model.
- 1-Oleoylglycerophosphoethanolamine (Delta 9) [extracellular] -> 1-Oleoylglycerophosphoethanolamine (Delta 9) [cytosol]. Transport of 1-Oleoylglycerophosphoethanolamine (Delta 9), Vescicular (EC 3.6.3.1), no gene assigned. PMID 10856719. Closed in the default model.
- ATP [cytosol] + H2O [cytosol] + 1-Palmitoylglycerophosphocholine [cytosol] -> ADP [cytosol] + H+ [cytosol] + Pi [cytosol] + 1-Palmitoylglycerophosphocholine [extracellular]. Transport of 1-Palmitoylglycerophosphocholine (EC 3.6.3.44, 3.6.3.1), encoded by ABCB4 or ATP8B1 or ATP8B2 or ABCA1 or ATP10A. PMID 9070263, 11355874, 25947375. Closed in the default model.
- 1-Palmitoylglycerophosphocholine [extracellular] -> 1-Palmitoylglycerophosphocholine [cytosol]. Transport of 1-Palmitoylglycerophosphocholine, Vescicular (EC 3.6.3.44, 3.6.3.1), no gene assigned. PMID 10856719. Closed in the default model.
- ATP [cytosol] + H2O [cytosol] + 1-Stearoylglycerophosphoethanolamine [cytosol] -> ADP [cytosol] + H+ [cytosol] + Pi [cytosol] + 1-Stearoylglycerophosphoethanolamine [extracellular]. Transport of 1-Stearoylglycerophosphoethanolamine (EC 3.6.3.1), encoded by ATP11A or ATP11C. PMID 25947375. Closed in the default model.
- 1-Stearoylglycerophosphoethanolamine [extracellular] -> 1-Stearoylglycerophosphoethanolamine [cytosol]. Transport of 1-Stearoylglycerophosphoethanolamine, Vescicular (EC 3.6.3.1), no gene assigned. PMID 10856719. Closed in the default model.
- Sm (D18:0/24:1), Sphingomyelin [cytosol] -> Sm (D18:0/24:1), Sphingomyelin [extracellular]. Transport of Sphingomyelin (D18:0/24:1), no gene assigned. Closed in the default model.
- Sm (D18:0/24:1), Sphingomyelin [extracellular] -> Sm (D18:0/24:1), Sphingomyelin [cytosol]. Transport of Sphingomyelin (D18:0/24:1) Vescicular Transport (EC 3.6.3.1), no gene assigned. PMID 11581500, 10856719. Closed in the default model.
- ATP [cytosol] + H2O [cytosol] + Sm (D18:0/24:1), Sphingomyelin [cytosol] -> ADP [cytosol] + H+ [cytosol] + Pi [cytosol] + Sm (D18:0/24:1), Sphingomyelin [extracellular]. Transport of Sphingomyelin (D18:0/24:1), Active Transport (EC 3.6.3.44), encoded by ABCB1 or ABCC1. Closed in the default model.
- Sm (D18:1/14:0), Sphingomyelin [cytosol] -> Sm (D18:1/14:0), Sphingomyelin [extracellular]. Transport of Sphingomyelin (D18:1/14:0), no gene assigned. Closed in the default model.
- Sm (D18:1/14:0), Sphingomyelin [extracellular] -> Sm (D18:1/14:0), Sphingomyelin [cytosol]. Transport of Sphingomyelin (D18:1/14:0), Vescicular Transport (EC 3.6.3.1), no gene assigned. PMID 11581500, 10856719. Closed in the default model.
- ATP [cytosol] + H2O [cytosol] + Sm (D18:1/14:0), Sphingomyelin [cytosol] -> ADP [cytosol] + H+ [cytosol] + Pi [cytosol] + Sm (D18:1/14:0), Sphingomyelin [extracellular]. Transport of Sphingomyelin (D18:1/14:0), Active Transport (EC 3.6.3.44), encoded by ABCB1 or ABCC1. Closed in the default model.
- Sm (D18:1/15:0), Sphingomyelin [cytosol] -> Sm (D18:1/15:0), Sphingomyelin [extracellular]. Transport of Sphingomyelin (D18:1/15:0), no gene assigned. Closed in the default model.
- Sm (D18:1/15:0), Sphingomyelin [extracellular] -> Sm (D18:1/15:0), Sphingomyelin [cytosol]. Transport of Sphingomyelin (D18:1/15:0), Vescicular Transport (EC 3.6.3.1), no gene assigned. PMID 11581500, 10856719. Closed in the default model.